Context-specific HBEC model from Recon3D via FASTCORE (MSBIDynamics/HMPV-Host-VBOF): Fructose and mannose metabolism
Organism: Homo sapiens
7 reactions and 8 genes.
The model file names no subsystems; reactions are grouped by the subsystem or pathway that their identifiers have in BiGG, VMH, KEGG or MetaCyc, so a group may be only a fragment of its pathway.

- NAD+ + D-Sorbitol -> D-Fructose + H+ + NADH in the cytosol. D sorbitol dehydrogenase  D fructose producing (EC 1.1.1.14, 1.1.1.15), encoded by SORD.
- ATP + D-Fructose -> ADP + D-Fructose 1-phosphate + H+ in the cytosol. Ketohexokinase (EC 2.7.1.3), encoded by KHK or KHK.
- D-Fructose 1-phosphate <-> Dihydroxyacetone phosphate + D-Glyceraldehyde in the cytosol. D Fructose 1 phosphate D glyceraldehyde 3 phosphate lyase (EC 4.1.2.13), encoded by ALDOA or ALDOA or ALDOA or ALDOB or ALDOC.
- ATP + D-Glyceraldehyde -> ADP + Glyceraldehyde 3-phosphate + H+ in the cytosol. Triokinase (EC 2.7.1.28), no gene assigned.
- DATP + D-Fructose -> DADP + D-Fructose 6-phosphate + H+ in the cytosol. Glycolysis / Glyconeogenesis EC:2.7.1.1, encoded by HK1 or HK2 or HK3.
- D-Fructose + ITP -> D-Fructose 6-phosphate + H+ + IDP in the cytosol. Glycolysis / Glyconeogenesis EC:2.7.1.1, encoded by HK1 or HK2 or HK3.
- NAD+ + D-Sorbitol <-> D-Glucose + H+ + NADH in the cytosol. Aldehyde Reductase (EC 1.1.1.21), no gene assigned.